Aminosugar metabolism in an organism or community that the file does not name
Subsystem of Oleispira_sp_MAG_04_testmultiplegenomes (TheMEMOLab/SalmonMicrobialGenomeAtlas_SMGA), a genome-scale metabolic model of an organism or community that the file does not name. It holds 5 reactions and 7 genes.

reaction | equation | compartment | EC | gene rule | PMID
Hexosaminidase | N,N-diacetylchitobiose + H2O <-> 2 N-acetyl-D-glucosamine | cytosol | 3.2.1.52 | Oleispira_sp._MAG_04__testmultiplegenomes.RAST.CDS.3694 | -
Glutamine-Fructose-6-Phosphate Transaminase | D-Fructose 6-phosphate + L-glutamine -> D-Glucosamine 6-phosphate + L-glutamate | cytosol | 2.6.1.16 | Oleispira_sp._MAG_04__testmultiplegenomes.RAST.CDS.3025 or Oleispira_sp._MAG_04__testmultiplegenomes.RAST.CDS.879 | -
UDP-N-Acetylglucosamine Diphosphorylase | N-Acetyl-D-glucosamine 1-phosphate + H+ + UTP -> Diphosphate + UDP-N-acetyl-alpha-D-glucosamine(2-) | cytosol | 2.7.7.23 | Oleispira_sp._MAG_04__testmultiplegenomes.RAST.CDS.878 and Oleispira_sp._MAG_04__testmultiplegenomes.RAST.CDS.878 | -
UDP-N-acetylglucosamine acyltransferase | (R)-3-Hydroxytetradecanoyl-[acyl-carrier protein] + UDP-N-acetyl-alpha-D-glucosamine(2-) <-> acyl carrier protein + UDP-3-O-(3-hydroxytetradecanoyl)-N-acetylglucosamine | cytosol | 2.3.1.129 | Oleispira_sp._MAG_04__testmultiplegenomes.RAST.CDS.2251 or Oleispira_sp._MAG_04__testmultiplegenomes.RAST.CDS.2630 | -
UDP-N-acetylglucosamine 1-carboxyvinyltransferase (EC 2.5.1.7) | Phosphoenolpyruvate + UDP-N-acetyl-alpha-D-glucosamine(2-) <-> phosphate + UDP-N-acetyl-3-O-(1-carboxyvinyl)-D-glucosamine | cytosol | 2.5.1.7 | Oleispira_sp._MAG_04__testmultiplegenomes.RAST.CDS.650 | -